PC9.15_draft (dr-richard-barker/Myco_tissue_RNAseq): purine deoxyribonucleosides degradation I
Organism: an organism or community that the file does not name
3 reactions and 1 gene.
The model file names no subsystems; reactions are grouped by the subsystem or pathway that their identifiers have in BiGG, VMH, KEGG or MetaCyc, so a group may be only a fragment of its pathway.

reaction | equation | compartment | EC | gene rule | PMID
rxn19453: DEOXYADENPHOSPHOR-RXN | deoxyribose 1-phosphate + Adenine → Phosphate + Deoxyadenosine | cytosol | 2.4.2.1 | KAJ8700870.1 | -
rxn19455: DEOXYGUANPHOSPHOR-RXN | Guanine + deoxyribose 1-phosphate → Phosphate + Deoxyguanosine | cytosol | 2.4.2.1 | KAJ8700870.1 | -
rxn19457: DEOXYINOPHOSPHOR-RXN | HYXN + deoxyribose 1-phosphate → Phosphate + Deoxyinosine | cytosol | 2.4.2.1 | KAJ8700870.1 | -